# Biosynthesis of secondary metabolites - Alkalilimnicola ehrlichii (part 2 of 2)
KEGG pathway aeh01110
Organism: Alkalilimnicola ehrlichii (Prokaryotes > Bacteria > other Gammaproteobacteria > Alkalilimnicola)
Derived from the reference map by orthology, which does not show that the pathway is active here.

## Further reactions
  D-Fructose 6-phosphate <=> D-Mannose 6-phosphate. D-Mannose 6-phosphate <=> D-Fructose 6-phosphate (R00772, EC 5.3.1.8). Catalysed by mannose-1-phosphate guanylyltransferase / mannose-6-phosphate isomerase: Mlg_0100.
  D-Mannose 6-phosphate <=> D-Mannose 1-phosphate (R01818, EC 5.4.2.8). Catalysed by phosphomannomutase / phosphoglucomutase: Mlg_2845.
  D-Mannose 1-phosphate <=> GDP-mannose. GTP + D-Mannose 1-phosphate <=> Diphosphate + GDP-mannose (R00885, EC 2.7.7.13). Catalysed by mannose-1-phosphate guanylyltransferase / mannose-6-phosphate isomerase: Mlg_0100.
  Anthraniloyl-CoA <=> 2-Methylquinolin-4-ol. Anthraniloyl-CoA + 2 Malonyl-CoA <=> 2-Methylquinolin-4-ol + 3 CO2 + 3 CoA (R12049, EC 2.3.1.-). Catalysed by acyl carrier protein: Mlg_0133, Mlg_1036, Mlg_1420, Mlg_2594.
  Indoleglycerol phosphate <=> Indole. Indoleglycerol phosphate <=> Indole + D-Glyceraldehyde 3-phosphate (R02340, EC 4.2.1.20). Catalysed by tryptophan synthase alpha chain: Mlg_1237; tryptophan synthase beta chain: Mlg_1236; tryptophan synthase beta chain: Mlg_0327.
  L-Methionine <=> S-Adenosyl-L-methionine. Orthophosphate + Diphosphate + S-Adenosyl-L-methionine <=> ATP + L-Methionine + H2O (R00177, EC 2.5.1.6). Catalysed by S-adenosylmethionine synthetase: Mlg_2262.
  Chorismate <=> Prephenate (R01715, EC 5.4.99.5). Catalysed by chorismate mutase / prephenate dehydratase: Mlg_0926.
  Prephenate <=> Phenylpyruvate. Prephenate <=> Phenylpyruvate + H2O + CO2 (R01373, EC 4.2.1.51). Catalysed by chorismate mutase / prephenate dehydratase: Mlg_0926.
  Phenylpyruvate <=> L-Phenylalanine. L-Phenylalanine + 2-Oxoglutarate <=> Phenylpyruvate + L-Glutamate (R00694, EC 2.6.1.1, 2.6.1.9). Catalysed by aspartate aminotransferase: Mlg_1087, Mlg_2554; histidinol-phosphate aminotransferase: Mlg_0927, Mlg_2214.
  L-Arogenate <=> L-Phenylalanine. L-Arogenate <=> L-Phenylalanine + H2O + CO2 (R00691, EC 4.2.1.51). Catalysed by chorismate mutase / prephenate dehydratase: Mlg_0926.
  Presqualene diphosphate <=> 4,4'-Diapophytoene. Presqualene diphosphate <=> 4,4'-Diapophytoene + Diphosphate (R09793, EC 2.5.1.96). Catalysed by 4,4'-diapophytoene synthase: Mlg_2690.
  L-Glutamate + L-Cysteine => gamma-L-Glutamyl-L-cysteine. ATP + L-Glutamate + L-Cysteine <=> ADP + Orthophosphate + gamma-L-Glutamyl-L-cysteine (R00894, EC 6.3.2.2). Catalysed by glutamate---cysteine ligase: Mlg_1207.
  trans,trans-Farnesyl diphosphate <=> di-trans,poly-cis-Undecaprenyl diphosphate. trans,trans-Farnesyl diphosphate + 8 Isopentenyl diphosphate <=> di-trans,poly-cis-Undecaprenyl diphosphate + 8 Diphosphate (R06447, EC 2.5.1.31). Catalysed by undecaprenyl diphosphate synthase: Mlg_1859.
  trans,trans-Farnesyl diphosphate <=> all-trans-Octaprenyl diphosphate. trans,trans-Farnesyl diphosphate + 5 Isopentenyl diphosphate <=> all-trans-Octaprenyl diphosphate + 5 Diphosphate (R09248, EC 2.5.1.90). Catalysed by octaprenyl-diphosphate synthase: Mlg_0833.
  Acyl-carrier protein + Malonyl-CoA <=> Malonyl-[acyl-carrier protein]. Malonyl-CoA + Acyl-carrier protein <=> CoA + Malonyl-[acyl-carrier protein] (R01626, EC 2.3.1.39). Catalysed by [acyl-carrier-protein] S-malonyltransferase: Mlg_1422.
  Acetyl-CoA <=> Malonyl-CoA. ATP + Acetyl-CoA + HCO3- <=> ADP + Orthophosphate + Malonyl-CoA (R00742, EC 6.4.1.2). Catalysed by acetyl-CoA carboxylase, biotin carboxylase subunit: Mlg_0026; acetyl-CoA carboxylase carboxyl transferase subunit alpha: Mlg_1843; acetyl-CoA carboxylase carboxyl transferase subunit beta: Mlg_1238; acetyl-CoA carboxylase biotin carboxyl carrier protein: Mlg_0025.
  Acetaldehyde <=> Acetate. Acetaldehyde + NAD+ + H2O <=> Acetate + NADH + H+ (R00710, EC 1.2.1.3). Catalysed by alcohol / (R,R)-butanediol / aldehyde dehydrogenase: Mlg_2137.
  Acetate <=> Acetyl-CoA. ATP + Acetate + CoA <=> AMP + Diphosphate + Acetyl-CoA (R00235, EC 6.2.1.1). Catalysed by acetyl-CoA synthetase: Mlg_0673, Mlg_2597, Mlg_2650.
  Propanoyl-CoA + Acetyl-CoA <=> 2-Methylacetoacetyl-CoA. Propanoyl-CoA + Acetyl-CoA <=> CoA + 2-Methylacetoacetyl-CoA (R00927, EC 2.3.1.16). Catalysed by acetyl-CoA acyltransferase: Mlg_2110, Mlg_2125.
  Acetaldehyde <=> Acetate. Acetaldehyde + NADP+ + H2O <=> Acetate + NADPH + H+ (R00711, EC 1.2.1.-). Catalysed by aldehyde dehydrogenase: Mlg_2726.
  Malonyl-CoA <=> Dodecanoyl-[acyl-carrier protein]. Malonyl-CoA + Acetyl-CoA <=> Dodecanoyl-[acyl-carrier protein] (R11671). Catalysed by 3-oxoacyl-[acyl-carrier protein] reductase: Mlg_1421; enoyl-[acyl-carrier protein] reductase I: Mlg_2277, Mlg_2379; [acyl-carrier-protein] S-malonyltransferase: Mlg_1422.
  L-Aspartate <=> Oxaloacetate. L-Aspartate + 2-Oxoglutarate <=> Oxaloacetate + L-Glutamate (R00355, EC 2.6.1.1). Catalysed by aspartate aminotransferase: Mlg_1087, Mlg_2554.
  Oxaloacetate <=> Phosphoenolpyruvate. ATP + Oxaloacetate <=> ADP + Phosphoenolpyruvate + CO2 (R00341, EC 4.1.1.49). Catalysed by phosphoenolpyruvate carboxykinase (ATP): Mlg_2591.
  Pyruvate <=> Phosphoenolpyruvate. ATP + Pyruvate + H2O <=> AMP + Phosphoenolpyruvate + Orthophosphate (R00199, EC 2.7.9.2). Catalysed by pyruvate, water dikinase: Mlg_1890.
  Pyruvate <=> Phosphoenolpyruvate. ATP + Pyruvate <=> ADP + Phosphoenolpyruvate (R00200, EC 2.7.1.40). Catalysed by pyruvate kinase: Mlg_2843.
  Pyruvate <=> Acetyl-CoA. Pyruvate + CoA + NAD+ <=> Acetyl-CoA + CO2 + NADH + H+ (R00209, EC 1.2.1.104). Catalysed by pyruvate dehydrogenase E1 component: Mlg_0269; dihydrolipoyl dehydrogenase: Mlg_0271, Mlg_1181, Mlg_2607; pyruvate dehydrogenase E2 component (dihydrolipoyllysine-residue acetyltransferase): Mlg_0270, Mlg_2595.
  Pyruvate <=> Acetyl-CoA. 2 Reduced ferredoxin + Acetyl-CoA + CO2 + 2 H+ <=> 2 Oxidized ferredoxin + Pyruvate + CoA (R01196, EC 1.2.7.11). Catalysed by 2-oxoglutarate/2-oxoacid ferredoxin oxidoreductase subunit alpha: Mlg_0697, Mlg_0788; 2-oxoglutarate/2-oxoacid ferredoxin oxidoreductase subunit beta: Mlg_0696, Mlg_0787.
  4-Coumarate <=> 4-Hydroxystyrene. 4-Coumarate <=> 4-Hydroxystyrene + CO2 (R02952, EC 4.1.1.102). Catalysed by flavin prenyltransferase: Mlg_0603.
  Sinapyl alcohol <=> Syringyl lignin (R03919, EC 1.11.1.21). Catalysed by catalase-peroxidase: Mlg_1522.
  L-Tyrosine <=> 3-(4-Hydroxyphenyl)pyruvate. L-Tyrosine + 2-Oxoglutarate <=> 3-(4-Hydroxyphenyl)pyruvate + L-Glutamate (R00734, EC 2.6.1.1, 2.6.1.9). Catalysed by aspartate aminotransferase: Mlg_1087, Mlg_2554; histidinol-phosphate aminotransferase: Mlg_0927, Mlg_2214.
  Coniferyl alcohol <=> Guaiacyl lignin (R02596, EC 1.11.1.21). Catalysed by catalase-peroxidase: Mlg_1522.
  4-Coumaryl alcohol <=> p-Hydroxyphenyl lignin (R04007, EC 1.11.1.21). Catalysed by catalase-peroxidase: Mlg_1522.
  Dimethylallyl diphosphate <=> tRNA containing 6-isopentenyladenosine. Dimethylallyl diphosphate + tRNA adenine <=> Diphosphate + tRNA containing 6-isopentenyladenosine (R01122, EC 2.5.1.75). Catalysed by tRNA dimethylallyltransferase: Mlg_0572.
  Dimethylallyl diphosphate <=> 1-Hydroxy-2-methyl-2-butenyl 4-diphosphate. Dimethylallyl diphosphate + 2 Oxidized ferredoxin + H2O <=> 1-Hydroxy-2-methyl-2-butenyl 4-diphosphate + 2 Reduced ferredoxin + 2 H+ (R08210, EC 1.17.7.4). Catalysed by 4-hydroxy-3-methylbut-2-en-1-yl diphosphate reductase: Mlg_0854.
  Menaquinone <=> Menaquinol. Menaquinone + H+ + NADH <=> Menaquinol + NAD+ (R02964, EC 1.6.5.2). Catalysed by NAD(P)H dehydrogenase (quinone): Mlg_0520, Mlg_1277.
  Phylloquinol <=> Phylloquinone. Phylloquinone + NADH + H+ <=> Phylloquinol + NAD+ (R03816, EC 1.6.5.2). Catalysed by NAD(P)H dehydrogenase (quinone): Mlg_0520, Mlg_1277.
  L-Valine <=> 3-Methyl-2-oxobutanoic acid. L-Valine + Pyruvate <=> 3-Methyl-2-oxobutanoic acid + L-Alanine (R01215, EC 2.6.1.66). Catalysed by valine--pyruvate aminotransferase: Mlg_1771.
  2-Oxoglutarate <=> Succinyl-CoA. 2 Reduced ferredoxin + Succinyl-CoA + CO2 + 2 H+ <=> 2 Oxidized ferredoxin + 2-Oxoglutarate + CoA (R01197, EC 1.2.7.11, 1.2.7.3). Catalysed by 2-oxoglutarate/2-oxoacid ferredoxin oxidoreductase subunit alpha: Mlg_0697, Mlg_0788; 2-oxoglutarate/2-oxoacid ferredoxin oxidoreductase subunit beta: Mlg_0696, Mlg_0787.
  2-Oxoglutarate <=> Succinyl-CoA. 2-Oxoglutarate + CoA + NAD+ <=> Succinyl-CoA + CO2 + NADH + H+ (R08549, EC 1.2.1.105). Catalysed by 2-oxoglutarate dehydrogenase E1 component: Mlg_2609; dihydrolipoyl dehydrogenase: Mlg_0271, Mlg_1181, Mlg_2607; 2-oxoglutarate dehydrogenase E2 component (dihydrolipoamide succinyltransferase): Mlg_2608.
  L-Glutamate <=> 2-Oxoglutarate. 2 L-Glutamate + NADP+ <=> L-Glutamine + 2-Oxoglutarate + NADPH + H+ (R00114, EC 1.4.1.13). Catalysed by glutamate synthase (NADPH) large chain: Mlg_2763; glutamate synthase (NADPH) small chain: Mlg_2764.
  L-Glutamate <=> L-Glutamyl 5-phosphate. ATP + L-Glutamate <=> ADP + L-Glutamyl 5-phosphate (R00239, EC 2.7.2.11). Catalysed by glutamate 5-kinase: Mlg_0848.
  L-Glutamate <=> N-Acetyl-L-glutamate. Acetyl-CoA + L-Glutamate <=> CoA + N-Acetyl-L-glutamate (R00259, EC 2.3.1.1). Catalysed by glutamate N-acetyltransferase / amino-acid N-acetyltransferase: Mlg_2085; amino-acid N-acetyltransferase: Mlg_0363.
  N-Acetyl-L-glutamate <=> N-Acetyl-L-glutamate 5-phosphate. ATP + N-Acetyl-L-glutamate <=> ADP + N-Acetyl-L-glutamate 5-phosphate (R02649, EC 2.7.2.8). Catalysed by acetylglutamate kinase: Mlg_0084.
  L-Glutamate + L-Aspartate 4-semialdehyde <=> 2-Oxoglutarate + L-2,4-Diaminobutanoate (R06977, EC 2.6.1.76). Catalysed by diaminobutyrate-2-oxoglutarate transaminase: Mlg_1191.
  Uroporphyrinogen I <=> Coproporphyrinogen I. Uroporphyrinogen I <=> Coproporphyrinogen I + 4 CO2 (R04972, EC 4.1.1.37). Catalysed by uroporphyrinogen decarboxylase: Mlg_2765.
  Heme <=> Heme O. Heme + H2O + trans,trans-Farnesyl diphosphate <=> Heme O + Diphosphate (R07411, EC 2.5.1.141). Catalysed by heme o synthase: Mlg_0301.
  Heme O <=> Heme A. Heme O + H2O + 2 Acceptor <=> Heme A + 2 Reduced acceptor (R07412, EC 1.17.99.9). Catalysed by heme a synthase: Mlg_0300.
  3-Phospho-D-glycerate <=> 3-Phospho-D-glyceroyl phosphate. ATP + 3-Phospho-D-glycerate <=> ADP + 3-Phospho-D-glyceroyl phosphate (R01512, EC 2.7.2.3). Catalysed by phosphoglycerate kinase: Mlg_2842.
  3-Phospho-D-glycerate <=> 3-Phosphonooxypyruvate. 3-Phospho-D-glycerate + NAD+ <=> 3-Phosphonooxypyruvate + NADH + H+ (R01513, EC 1.1.1.95). Catalysed by D-3-phosphoglycerate dehydrogenase / 2-oxoglutarate reductase: Mlg_0925.
  L-Serine <=> Pyruvate. L-Serine <=> Pyruvate + Ammonia (R00220, EC 4.3.1.19). Catalysed by threonine dehydratase: Mlg_0087.
  L-Serine <=> O-Phospho-L-serine. O-Phospho-L-serine + H2O <=> L-Serine + Orthophosphate (R00582, EC 3.1.3.3). Catalysed by phosphoserine phosphatase: Mlg_2041; phosphoserine / homoserine phosphotransferase: Mlg_1629.
  O-Phospho-L-serine <=> 3-Phosphonooxypyruvate. O-Phospho-L-serine + 2-Oxoglutarate <=> 3-Phosphonooxypyruvate + L-Glutamate (R04173, EC 2.6.1.52). Catalysed by phosphoserine aminotransferase: Mlg_0924.
  L-Homocysteine <=> L-Methionine. 5-Methyltetrahydrofolate + L-Homocysteine <=> Tetrahydrofolate + L-Methionine (R00946, EC 2.1.1.13). Catalysed by 5-methyltetrahydrofolate--homocysteine methyltransferase: Mlg_2132.
  2-(2'-Methylthio)ethylmalic acid <=> 3-(2'-Methylthio)ethylmalic acid (R08620, EC 4.2.1.170). Catalysed by 3-isopropylmalate/(R)-2-methylmalate dehydratase large subunit: Mlg_1228.
  2-Oxo-5-methylthiopentanoic acid <=> Homomethionine. 2-Oxo-5-methylthiopentanoic acid + L-Amino acid <=> Homomethionine + 2-Oxo acid (R08622, EC 2.6.1.-). Catalysed by branched-chain amino acid aminotransferase: Mlg_2699.
  L-Homocysteine <=> L-Methionine. 5-Methyltetrahydropteroyltri-L-glutamate + L-Homocysteine <=> Tetrahydropteroyltri-L-glutamate + L-Methionine (R04405, EC 2.1.1.14). Catalysed by 5-methyltetrahydropteroyltriglutamate--homocysteine methyltransferase: Mlg_2105.
  D-Glycerate <=> 2-Phospho-D-glycerate. D-Glycerate + ATP <=> 2-Phospho-D-glycerate + ADP (R08572, EC 2.7.1.165). Catalysed by glycerate 2-kinase: Mlg_1319.
  2-Phospho-D-glycerate <=> Phosphoenolpyruvate. 2-Phospho-D-glycerate <=> Phosphoenolpyruvate + H2O (R00658, EC 4.2.1.11). Catalysed by enolase 1/2/3: Mlg_1839.
  2-Phospho-D-glycerate <=> 3-Phospho-D-glycerate (R01518, EC 5.4.2.11). Catalysed by 2,3-bisphosphoglycerate-dependent phosphoglycerate mutase: Mlg_1323.
  Ammonia <=> L-Glutamine. L-Glutamine + H2O <=> L-Glutamate + Ammonia (R00256, EC 6.3.5.5). Catalysed by carbamoyl-phosphate synthase large subunit: Mlg_1981; carbamoyl-phosphate synthase small subunit: Mlg_1982.
  L-Proline <=> (S)-1-Pyrroline-5-carboxylate. L-Proline + NAD+ <=> (S)-1-Pyrroline-5-carboxylate + NADH + H+ (R01248, EC 1.5.1.2). Catalysed by pyrroline-5-carboxylate reductase: Mlg_0340.
  L-Proline <=> (S)-1-Pyrroline-5-carboxylate. L-Proline + NADP+ <=> (S)-1-Pyrroline-5-carboxylate + NADPH + H+ (R01251, EC 1.5.1.2). Catalysed by pyrroline-5-carboxylate reductase: Mlg_0340.
  L-Proline <=> (S)-1-Pyrroline-5-carboxylate. L-Proline + Quinone <=> (S)-1-Pyrroline-5-carboxylate + Hydroquinone (R01253, EC 1.5.5.2). Catalysed by RHH-type transcriptional regulator, proline utilization regulon repressor / proline dehydrogenase / delta 1-pyrroline-5-carboxylate dehydrogenase: Mlg_2702.
  ATP + Glycerol <=> ADP + sn-Glycerol 3-phosphate (R00847, EC 2.7.1.30). Catalysed by glycerol kinase: Mlg_1315.
  CDP-diacylglycerol <=> Phosphatidylserine. CDP-diacylglycerol + L-Serine <=> CMP + Phosphatidylserine (R01800, EC 2.7.8.8). Catalysed by CDP-diacylglycerol---serine O-phosphatidyltransferase: Mlg_0549.
  Phosphatidylserine <=> Phosphatidylethanolamine. Phosphatidylserine <=> Phosphatidylethanolamine + CO2 (R02055, EC 4.1.1.65). Catalysed by phosphatidylserine decarboxylase: Mlg_0862.
  Phosphatidate <=> CDP-diacylglycerol. CTP + Phosphatidate <=> Diphosphate + CDP-diacylglycerol (R01799, EC 2.7.7.41). Catalysed by phosphatidate cytidylyltransferase: Mlg_1858.
  Phosphatidate <=> 1-Acyl-sn-glycerol 3-phosphate. Phosphatidate + CoA <=> 1-Acyl-sn-glycerol 3-phosphate + Acyl-CoA (R02241, EC 2.3.1.51). Catalysed by 1-acyl-sn-glycerol-3-phosphate acyltransferase: Mlg_0009.
  ADP <=> ATP. ATP + NDP <=> ADP + Nucleoside triphosphate (R00331, EC 2.7.4.6). Catalysed by nucleoside-diphosphate kinase: Mlg_1248.
  L-Glutamate 5-semialdehyde <=> L-Glutamyl 5-phosphate. L-Glutamate 5-semialdehyde + Orthophosphate + NADP+ <=> L-Glutamyl 5-phosphate + NADPH + H+ (R03313, EC 1.2.1.41). Catalysed by glutamate-5-semialdehyde dehydrogenase: Mlg_0403.
  N-Acetyl-L-glutamate 5-semialdehyde <=> N-Acetyl-L-glutamate 5-phosphate. N-Acetyl-L-glutamate 5-semialdehyde + Orthophosphate + NADP+ <=> N-Acetyl-L-glutamate 5-phosphate + NADPH + H+ (R03443, EC 1.2.1.38). Catalysed by N-acetyl-gamma-glutamyl-phosphate reductase: Mlg_0434.
  S-Adenosylmethioninamine + Putrescine <=> Spermidine. S-Adenosylmethioninamine + Putrescine <=> 5'-Methylthioadenosine + Spermidine (R01920, EC 2.5.1.16). Catalysed by spermidine synthase: Mlg_0073, Mlg_0336.
  sn-Glycerol 3-phosphate <=> Glycerone phosphate. sn-Glycerol 3-phosphate + NAD+ <=> Glycerone phosphate + NADH + H+ (R00842, EC 1.1.1.94). Catalysed by glycerol-3-phosphate dehydrogenase (NAD(P)+): Mlg_2564, Mlg_2572.
  sn-Glycerol 3-phosphate <=> Glycerone phosphate. sn-Glycerol 3-phosphate + NADP+ <=> Glycerone phosphate + NADPH + H+ (R00844, EC 1.1.1.94). Catalysed by glycerol-3-phosphate dehydrogenase (NAD(P)+): Mlg_2564, Mlg_2572.
  sn-Glycerol 3-phosphate <=> 1-Acyl-sn-glycerol 3-phosphate. Acyl phosphate + sn-Glycerol 3-phosphate <=> 1-Acyl-sn-glycerol 3-phosphate + Orthophosphate (R12241, EC 2.3.1.275). Catalysed by acyl phosphate:glycerol-3-phosphate acyltransferase: Mlg_2521.
  D-Ribulose 5-phosphate <=> D-Xylulose 5-phosphate (R01529, EC 5.1.3.1). Catalysed by ribulose-phosphate 3-epimerase: Mlg_2834.
  2-Polyprenyl-6-methoxyphenol <=> 2-Polyprenyl-6-methoxy-1,4-benzoquinone. 2-Polyprenyl-6-methoxyphenol + Oxygen <=> 2-Polyprenyl-6-methoxy-1,4-benzoquinone + H2O (R08773, EC 1.14.13.-). Catalysed by 2-octaprenyl-6-methoxyphenol hydroxylase: Mlg_2543.
  2-Polyprenyl-6-methoxy-1,4-benzoquinone <=> 2-Polyprenyl-3-methyl-6-methoxy-1,4-benzoquinone. 2-Polyprenyl-6-methoxy-1,4-benzoquinone + S-Adenosyl-L-methionine <=> 2-Polyprenyl-3-methyl-6-methoxy-1,4-benzoquinone + S-Adenosyl-L-homocysteine (R08774). Catalysed by demethylmenaquinone methyltransferase / 2-methoxy-6-polyprenyl-1,4-benzoquinol methylase: Mlg_0069.
  2-Polyprenyl-3-methyl-6-methoxy-1,4-benzoquinone <=> 2-Polyprenyl-3-methyl-5-hydroxy-6-methoxy-1,4-benzoquinone. 2-Polyprenyl-3-methyl-6-methoxy-1,4-benzoquinone + Reduced acceptor + Oxygen <=> 2-Polyprenyl-3-methyl-5-hydroxy-6-methoxy-1,4-benzoquinone + Acceptor + H2O (R08775, EC 1.14.13.-). Catalysed by 3-demethoxyubiquinol 3-hydroxylase: Mlg_0232.
  D-Fructose 1,6-bisphosphate <=> Glycerone phosphate + D-Glyceraldehyde 3-phosphate (R01068, EC 4.1.2.13). Catalysed by fructose-bisphosphate aldolase, class II: Mlg_2844; fructose-bisphosphate aldolase, class I: Mlg_2089.
  D-Glyceraldehyde 3-phosphate <=> Glycerone phosphate (R01015, EC 5.3.1.1). Catalysed by triosephosphate isomerase (TIM): Mlg_1972.
  D-Glyceraldehyde 3-phosphate <=> 3-Phospho-D-glyceroyl phosphate. D-Glyceraldehyde 3-phosphate + Orthophosphate + NAD+ <=> 3-Phospho-D-glyceroyl phosphate + NADH + H+ (R01061, EC 1.2.1.12). Catalysed by glyceraldehyde 3-phosphate dehydrogenase (phosphorylating): Mlg_1514, Mlg_2260, Mlg_2840.
  D-Glyceraldehyde 3-phosphate + D-Fructose 6-phosphate <=> D-Erythrose 4-phosphate + D-Xylulose 5-phosphate. D-Fructose 6-phosphate + D-Glyceraldehyde 3-phosphate <=> D-Erythrose 4-phosphate + D-Xylulose 5-phosphate (R01067, EC 2.2.1.1). Catalysed by transketolase: Mlg_2261, Mlg_2841.
  D-Glyceraldehyde 3-phosphate + Sedoheptulose 7-phosphate <=> D-Xylulose 5-phosphate + D-Ribose 5-phosphate. Sedoheptulose 7-phosphate + D-Glyceraldehyde 3-phosphate <=> D-Ribose 5-phosphate + D-Xylulose 5-phosphate (R01641, EC 2.2.1.1). Catalysed by transketolase: Mlg_2261, Mlg_2841.
  D-Ribose 5-phosphate <=> 5-Phospho-alpha-D-ribose 1-diphosphate. ATP + D-Ribose 5-phosphate <=> AMP + 5-Phospho-alpha-D-ribose 1-diphosphate (R01049, EC 2.7.6.1). Catalysed by ribose-phosphate pyrophosphokinase: Mlg_0283, Mlg_1731.
  D-Ribose 5-phosphate <=> D-Ribulose 5-phosphate (R01056, EC 5.3.1.6). Catalysed by ribose 5-phosphate isomerase A: Mlg_0086.
  D-Glyceraldehyde 3-phosphate + Sedoheptulose 7-phosphate <=> D-Erythrose 4-phosphate + D-Fructose 6-phosphate. Sedoheptulose 7-phosphate + D-Glyceraldehyde 3-phosphate <=> D-Erythrose 4-phosphate + D-Fructose 6-phosphate (R08575, EC 2.2.1.2). Catalysed by transaldolase: Mlg_0221.
  D-Fructose 6-phosphate <=> D-Fructose 1,6-bisphosphate. D-Fructose 1,6-bisphosphate + H2O <=> D-Fructose 6-phosphate + Orthophosphate (R00762, EC 3.1.3.11). Catalysed by fructose-1,6-bisphosphatase I: Mlg_2636.
  2-Oxoadipate <=> Glutaryl-CoA. 2-Oxoadipate + CoA + NAD+ <=> Glutaryl-CoA + CO2 + NADH + H+ (R01933, EC 1.2.1.-). Catalysed by dihydrolipoyl dehydrogenase: Mlg_0271, Mlg_1181, Mlg_2607; 2-oxoglutarate dehydrogenase E2 component (dihydrolipoamide succinyltransferase): Mlg_2608.
  Indole <=> L-Tryptophan. L-Serine + Indole <=> L-Tryptophan + H2O (R00674, EC 4.2.1.20). Catalysed by tryptophan synthase alpha chain: Mlg_1237; tryptophan synthase beta chain: Mlg_1236; tryptophan synthase beta chain: Mlg_0327.
  S-Adenosyl-L-methionine <=> S-Adenosylmethioninamine. S-Adenosyl-L-methionine + H+ <=> S-Adenosylmethioninamine + CO2 (R00178, EC 4.1.1.50). Catalysed by S-adenosylmethionine decarboxylase: Mlg_2244.
  L-Arginine <=> Agmatine. L-Arginine <=> Agmatine + CO2 (R00566, EC 4.1.1.19). Catalysed by arginine decarboxylase: Mlg_0072.
  Prephenate <=> 3-(4-Hydroxyphenyl)pyruvate. Prephenate + NAD+ <=> 3-(4-Hydroxyphenyl)pyruvate + CO2 + NADH + H+ (R01728, EC 1.3.1.12). Catalysed by prephenate dehydrogenase: Mlg_0928.
  Isocitrate <=> 2-Oxoglutarate. Isocitrate + NAD+ <=> 2-Oxoglutarate + CO2 + NADH + H+ (R00709, EC 1.1.1.41). Catalysed by isocitrate dehydrogenase (NAD+): Mlg_0664.
  Isocitrate <=> Oxalosuccinate. Isocitrate + NADP+ <=> Oxalosuccinate + NADPH + H+ (R01899, EC 1.1.1.42). Catalysed by isocitrate dehydrogenase: Mlg_0262, Mlg_1121.
  Oxalosuccinate <=> 2-Oxoglutarate. Oxalosuccinate <=> 2-Oxoglutarate + CO2 (R00268, EC 1.1.1.42). Catalysed by isocitrate dehydrogenase: Mlg_0262, Mlg_1121.
  (S)-Malate <=> Fumarate. (S)-Malate <=> Fumarate + H2O (R01082, EC 4.2.1.2). Catalysed by fumarate hydratase, class I: Mlg_2412; fumarate hydratase, class II: Mlg_1359.
  D-Glucose 1-phosphate <=> alpha-D-Glucose 6-phosphate (R00959, EC 5.4.2.2). Catalysed by phosphomannomutase / phosphoglucomutase: Mlg_2845.
  alpha-D-Glucose 6-phosphate <=> beta-D-Glucose 6-phosphate (R02739, EC 5.3.1.9). Catalysed by glucose-6-phosphate isomerase: Mlg_0290.
  alpha-D-Glucose 6-phosphate <=> beta-D-Fructose 6-phosphate (R02740, EC 5.3.1.9). Catalysed by glucose-6-phosphate isomerase: Mlg_0290.
  alpha-D-Glucose 6-phosphate <=> D-Fructose 6-phosphate (R13199, EC 5.3.1.9). Catalysed by glucose-6-phosphate isomerase: Mlg_0290.
  D-Glucose 1-phosphate <=> D-Glucose 6-phosphate (R08639, EC 5.4.2.2). Catalysed by phosphomannomutase / phosphoglucomutase: Mlg_2845.
  D-Glucose 6-phosphate <=> D-Glucose. ATP + D-Glucose <=> ADP + D-Glucose 6-phosphate (R00299, EC 2.7.1.2). Catalysed by glucokinase: Mlg_0008.
  D-Glucose 6-phosphate <=> D-Fructose 6-phosphate (R00771, EC 5.3.1.9). Catalysed by glucose-6-phosphate isomerase: Mlg_0290.
  1D-myo-Inositol 3-phosphate <=> myo-Inositol. 1D-myo-Inositol 3-phosphate + H2O <=> myo-Inositol + Orthophosphate (R01187, EC 3.1.3.25). Catalysed by myo-inositol-1(or 4)-monophosphatase: Mlg_1244.
  Starch <=> D-Glucose 1-phosphate. Starch + Orthophosphate <=> Amylose + D-Glucose 1-phosphate (R02111, EC 2.4.1.1). Catalysed by glycogen phosphorylase: Mlg_0956; 4-alpha-glucanotransferase: Mlg_0961.
  L-Homoserine <=> O-Succinyl-L-homoserine. Succinyl-CoA + L-Homoserine <=> CoA + O-Succinyl-L-homoserine (R01777, EC 2.3.1.46). Catalysed by homoserine O-acetyltransferase/O-succinyltransferase: Mlg_0338.
  O-Succinyl-L-homoserine <=> Succinate + L-Cystathionine. O-Succinyl-L-homoserine + L-Cysteine <=> L-Cystathionine + Succinate (R03260, EC 2.5.1.48). Catalysed by cystathionine gamma-synthase: Mlg_1615.
  Succinate <=> Succinyl-CoA. ATP + Succinate + CoA <=> ADP + Orthophosphate + Succinyl-CoA (R00405, EC 6.2.1.5). Catalysed by succinyl-CoA synthetase alpha subunit: Mlg_2548; succinyl-CoA synthetase beta subunit: Mlg_2547.
  Succinate <=> Fumarate. Quinone + Succinate <=> Hydroquinone + Fumarate (R02164, EC 1.3.5.1). Catalysed by succinate dehydrogenase flavoprotein subunit: Mlg_1334; succinate dehydrogenase iron-sulfur subunit: Mlg_1335; succinate dehydrogenase cytochrome b subunit: Mlg_1332; succinate dehydrogenase membrane anchor subunit: Mlg_1333.
  L-Threonine <=> 2-Oxobutanoate. L-Threonine <=> 2-Oxobutanoate + Ammonia (R00996, EC 4.3.1.19). Catalysed by threonine dehydratase: Mlg_0087.
  beta-Citronellol <=> (R)-(+)-Citronellal. beta-Citronellol + NAD+ <=> (R)-(+)-Citronellal + NADH + H+ (R10125, EC 1.1.1.-). Catalysed by citronellol/citronellal dehydrogenase: Mlg_2109.
  Fe-coproporphyrin III <=> Coproporphyrin III. Fe-coproporphyrin III + 2 H+ <=> Coproporphyrin III + Fe2+ (R11329, EC 4.99.1.9). Catalysed by protoporphyrin/coproporphyrin ferrochelatase: Mlg_0737.
  Aminofructose 6-phosphate <=> Iminoerythrose 4-phosphate. Aminofructose 6-phosphate + D-Ribose 5-phosphate <=> Iminoerythrose 4-phosphate + Sedoheptulose 7-phosphate (R06590, EC 2.2.1.1). Catalysed by transketolase: Mlg_2261, Mlg_2841.
  AMP <=> ADP. ATP + AMP <=> 2 ADP (R00127, EC 2.7.4.3). Catalysed by adenylate kinase: Mlg_1256.
  IMP <=> 1-(5'-Phosphoribosyl)-5-formamido-4-imidazolecarboxamide. IMP + H2O <=> 1-(5'-Phosphoribosyl)-5-formamido-4-imidazolecarboxamide (R01127, EC 3.5.4.10). Catalysed by phosphoribosylaminoimidazolecarboxamide formyltransferase / IMP cyclohydrolase: Mlg_0611.
  IMP <=> Xanthosine 5'-phosphate. IMP + NAD+ + H2O <=> Xanthosine 5'-phosphate + NADH + H+ (R01130, EC 1.1.1.205). Catalysed by IMP dehydrogenase: Mlg_1014.
  Xanthosine 5'-phosphate <=> Xanthine. Xanthosine 5'-phosphate + Diphosphate <=> Xanthine + 5-Phospho-alpha-D-ribose 1-diphosphate (R02142, EC 2.4.2.8). Catalysed by hypoxanthine phosphoribosyltransferase: Mlg_1328.
  Xanthosine 5'-phosphate <=> Xanthosine. Xanthosine 5'-phosphate + H2O <=> Xanthosine + Orthophosphate (R02719, EC 3.1.3.5). Catalysed by 5'/3'-nucleotidase: Mlg_1829.
  Sulfate <=> Adenylyl sulfate. ATP + Sulfate <=> Diphosphate + Adenylyl sulfate (R00529, EC 2.7.7.4). Catalysed by bifunctional enzyme CysN/CysC: Mlg_2345; sulfate adenylyltransferase subunit 1: Mlg_1260; sulfate adenylyltransferase subunit 2: Mlg_1261, Mlg_2344.
  L-Asparagine <=> L-Aspartate. ATP + L-Aspartate + L-Glutamine + H2O <=> AMP + Diphosphate + L-Asparagine + L-Glutamate (R00578, EC 6.3.5.4). Catalysed by asparagine synthase (glutamine-hydrolysing): Mlg_0134, Mlg_0138, Mlg_2339.
  N-Acetylornithine <=> L-Ornithine. N-Acetylornithine + H2O <=> Acetate + L-Ornithine (R00669, EC 3.5.1.16). Catalysed by acetylornithine deacetylase: Mlg_0364, Mlg_1722.
  Ethanol <=> Acetaldehyde. Ethanol + NAD+ <=> Acetaldehyde + NADH + H+ (R00754, EC 1.1.1.1). Catalysed by alcohol dehydrogenase, propanol-preferring: Mlg_1412; alcohol / (R,R)-butanediol / aldehyde dehydrogenase: Mlg_2137.
  5-Phosphoribosylamine <=> 5-Phospho-alpha-D-ribose 1-diphosphate. 5-Phosphoribosylamine + Diphosphate + L-Glutamate <=> L-Glutamine + 5-Phospho-alpha-D-ribose 1-diphosphate + H2O (R01072, EC 2.4.2.14). Catalysed by amidophosphoribosyltransferase: Mlg_1242.
  L-Leucine <=> 4-Methyl-2-oxopentanoate. L-Leucine + 2-Oxoglutarate <=> 4-Methyl-2-oxopentanoate + L-Glutamate (R01090, EC 2.6.1.42). Catalysed by branched-chain amino acid aminotransferase: Mlg_2699.
  beta-D-Glucose <=> beta-D-Glucose 6-phosphate. ATP + beta-D-Glucose <=> ADP + beta-D-Glucose 6-phosphate (R01600, EC 2.7.1.2). Catalysed by glucokinase: Mlg_0008.
  Apo-[acyl-carrier protein] <=> Acyl-carrier protein. CoA + Apo-[acyl-carrier protein] <=> Adenosine 3',5'-bisphosphate + Acyl-carrier protein (R01625, EC 2.7.8.7). Catalysed by holo-[acyl-carrier protein] synthase: Mlg_1351.
  alpha-D-Glucose <=> alpha-D-Glucose 6-phosphate. ATP + alpha-D-Glucose <=> ADP + alpha-D-Glucose 6-phosphate (R01786, EC 2.7.1.2). Catalysed by glucokinase: Mlg_0008.
  (S)-3-Hydroxybutanoyl-CoA <=> Acetoacetyl-CoA. (S)-3-Hydroxybutanoyl-CoA + NAD+ <=> Acetoacetyl-CoA + NADH + H+ (R01975, EC 1.1.1.35). Catalysed by 3-hydroxyacyl-CoA dehydrogenase / enoyl-CoA hydratase / 3-hydroxybutyryl-CoA epimerase: Mlg_2111.
  N-Acetylornithine <=> N-Acetyl-L-glutamate 5-semialdehyde. N-Acetylornithine + 2-Oxoglutarate <=> N-Acetyl-L-glutamate 5-semialdehyde + L-Glutamate (R02283, EC 2.6.1.11). Catalysed by acetylornithine/N-succinyldiaminopimelate aminotransferase: Mlg_1102.
  (R,R)-Butane-2,3-diol <=> (R)-Acetoin. (R,R)-Butane-2,3-diol + NAD+ <=> (R)-Acetoin + NADH + H+ (R02946, EC 1.1.1.4). Catalysed by alcohol / (R,R)-butanediol / aldehyde dehydrogenase: Mlg_2137.
  (S)-3-Hydroxybutanoyl-CoA <=> Crotonoyl-CoA. (S)-3-Hydroxybutanoyl-CoA <=> Crotonoyl-CoA + H2O (R03026, EC 4.2.1.17). Catalysed by 3-hydroxyacyl-CoA dehydrogenase / enoyl-CoA hydratase / 3-hydroxybutyryl-CoA epimerase: Mlg_2111.
  5-Phosphoribosylamine <=> 5'-Phosphoribosylglycinamide. ATP + 5-Phosphoribosylamine + Glycine <=> ADP + Orthophosphate + 5'-Phosphoribosylglycinamide (R04144, EC 6.3.4.13). Catalysed by phosphoribosylamine---glycine ligase: Mlg_0612.
  5'-Phosphoribosylglycinamide <=> 5'-Phosphoribosyl-N-formylglycinamide. 10-Formyltetrahydrofolate + 5'-Phosphoribosylglycinamide <=> Tetrahydrofolate + 5'-Phosphoribosyl-N-formylglycinamide (R04325, EC 2.1.2.2). Catalysed by phosphoribosylglycinamide formyltransferase 1: Mlg_0515.
  5'-Phosphoribosyl-N-formylglycinamide <=> 2-(Formamido)-N1-(5'-phosphoribosyl)acetamidine. ATP + 5'-Phosphoribosyl-N-formylglycinamide + L-Glutamine + H2O <=> ADP + Orthophosphate + 2-(Formamido)-N1-(5'-phosphoribosyl)acetamidine + L-Glutamate (R04463, EC 6.3.5.3). Catalysed by phosphoribosylformylglycinamidine synthase: Mlg_2474.
  2-(Formamido)-N1-(5'-phosphoribosyl)acetamidine <=> Aminoimidazole ribotide. ATP + 2-(Formamido)-N1-(5'-phosphoribosyl)acetamidine <=> ADP + Orthophosphate + Aminoimidazole ribotide (R04208, EC 6.3.3.1). Catalysed by phosphoribosylformylglycinamidine cyclo-ligase: Mlg_0516.
  Aminoimidazole ribotide <=> 5-Carboxyamino-1-(5-phospho-D-ribosyl)imidazole. ATP + Aminoimidazole ribotide + HCO3- <=> ADP + Orthophosphate + 5-Carboxyamino-1-(5-phospho-D-ribosyl)imidazole (R07404, EC 6.3.4.18). Catalysed by 5-(carboxyamino)imidazole ribonucleotide synthase: Mlg_2236.
  5-Carboxyamino-1-(5-phospho-D-ribosyl)imidazole <=> 1-(5-Phospho-D-ribosyl)-5-amino-4-imidazolecarboxylate (R07405, EC 5.4.99.18). Catalysed by 5-(carboxyamino)imidazole ribonucleotide mutase: Mlg_2237.
  1-(5-Phospho-D-ribosyl)-5-amino-4-imidazolecarboxylate <=> 1-(5'-Phosphoribosyl)-5-amino-4-(N-succinocarboxamide)-imidazole. ATP + 1-(5-Phospho-D-ribosyl)-5-amino-4-imidazolecarboxylate + L-Aspartate <=> ADP + Orthophosphate + 1-(5'-Phosphoribosyl)-5-amino-4-(N-succinocarboxamide)-imidazole (R04591, EC 6.3.2.6). Catalysed by phosphoribosylaminoimidazole-succinocarboxamide synthase: Mlg_2257.
  1-(5'-Phosphoribosyl)-5-amino-4-(N-succinocarboxamide)-imidazole <=> 1-(5'-Phosphoribosyl)-5-amino-4-imidazolecarboxamide. 1-(5'-Phosphoribosyl)-5-amino-4-(N-succinocarboxamide)-imidazole <=> Fumarate + 1-(5'-Phosphoribosyl)-5-amino-4-imidazolecarboxamide (R04559, EC 4.3.2.2). Catalysed by adenylosuccinate lyase: Mlg_1358.
  1-(5'-Phosphoribosyl)-5-amino-4-imidazolecarboxamide <=> 1-(5'-Phosphoribosyl)-5-formamido-4-imidazolecarboxamide. 10-Formyltetrahydrofolate + 1-(5'-Phosphoribosyl)-5-amino-4-imidazolecarboxamide <=> Tetrahydrofolate + 1-(5'-Phosphoribosyl)-5-formamido-4-imidazolecarboxamide (R04560, EC 2.1.2.3). Catalysed by phosphoribosylaminoimidazolecarboxamide formyltransferase / IMP cyclohydrolase: Mlg_0611.
  (2S,3S)-3-Hydroxy-2-methylbutanoyl-CoA <=> 2-Methylacetoacetyl-CoA. (2S,3S)-3-Hydroxy-2-methylbutanoyl-CoA + NAD+ <=> 2-Methylacetoacetyl-CoA + NADH + H+ (R04203, EC 1.1.1.35). Catalysed by 3-hydroxyacyl-CoA dehydrogenase / enoyl-CoA hydratase / 3-hydroxybutyryl-CoA epimerase: Mlg_2111.
  (2S,3S)-3-Hydroxy-2-methylbutanoyl-CoA <=> 2-Methylbut-2-enoyl-CoA. (2S,3S)-3-Hydroxy-2-methylbutanoyl-CoA <=> 2-Methylbut-2-enoyl-CoA + H2O (R04204, EC 4.2.1.17). Catalysed by 3-hydroxyacyl-CoA dehydrogenase / enoyl-CoA hydratase / 3-hydroxybutyryl-CoA epimerase: Mlg_2111.
  2-Octaprenyl-6-methoxy-1,4-benzoquinone <=> 2-Octaprenyl-3-methyl-6-methoxy-1,4-benzoquinone. 2-Octaprenyl-6-methoxy-1,4-benzoquinone + S-Adenosyl-L-methionine <=> 2-Octaprenyl-3-methyl-6-methoxy-1,4-benzoquinone + S-Adenosyl-L-homocysteine (R04990). Catalysed by demethylmenaquinone methyltransferase / 2-methoxy-6-polyprenyl-1,4-benzoquinol methylase: Mlg_0069.
  Ethanol <=> Acetaldehyde. Ethanol + 2 Ferricytochrome c <=> 2 Ferrocytochrome c + Acetaldehyde + 2 H+ (R05198, EC 1.1.2.8). Catalysed by alcohol dehydrogenase (cytochrome c): Mlg_2729.
  2-Octaprenyl-3-methyl-5-hydroxy-6-methoxy-1,4-benzoquinone <=> Ubiquinone-8. 2-Octaprenyl-3-methyl-5-hydroxy-6-methoxy-1,4-benzoquinone + S-Adenosyl-L-methionine <=> Ubiquinone-8 + S-Adenosyl-L-homocysteine (R05614, EC 2.1.1.64). Catalysed by 2-polyprenyl-6-hydroxyphenyl methylase / 3-demethylubiquinone-9 3-methyltransferase: Mlg_0910.
  UDP-glucose <=> D-Glucose 1-phosphate. UTP + D-Glucose 1-phosphate <=> Diphosphate + UDP-glucose (R00289, EC 2.7.7.9). Catalysed by UTP--glucose-1-phosphate uridylyltransferase: Mlg_2473.
  UDP-glucose <=> alpha,alpha'-Trehalose 6-phosphate. UDP-glucose + alpha-D-Glucose 6-phosphate <=> UDP + alpha,alpha'-Trehalose 6-phosphate (R02737, EC 2.4.1.15). Catalysed by trehalose 6-phosphate synthase: Mlg_0007.
  alpha,alpha'-Trehalose 6-phosphate <=> alpha,alpha-Trehalose. alpha,alpha'-Trehalose 6-phosphate + H2O <=> alpha,alpha-Trehalose + Orthophosphate (R02778, EC 3.1.3.12). Catalysed by trehalose 6-phosphate phosphatase: Mlg_0005.
  (S)-3-Methyl-2-oxopentanoic acid + Enzyme N6-(lipoyl)lysine <=> [Dihydrolipoyllysine-residue (2-methylpropanoyl)transferase] S-(2-methylbutanoyl)dihydrolipoyllysine + CO2 (R04225, EC 1.2.4.4). Catalysed by 2-oxoisovalerate dehydrogenase E1 component: Mlg_2596.
  Prephytoene diphosphate <=> all-trans-Phytoene + Diphosphate (R07270, EC 2.5.1.32). Catalysed by 15-cis-phytoene synthase: Mlg_0906.
  Enzyme N6-(dihydrolipoyl)lysine + NAD+ <=> Enzyme N6-(lipoyl)lysine + NADH + H+ (R07618, EC 1.8.1.4). Catalysed by dihydrolipoyl dehydrogenase: Mlg_0271, Mlg_1181, Mlg_2607.

## Other genes on the map
  Mlg_1424: phosphate:acyl-[acyl carrier protein] acyltransferase [K03621; EC 2.3.1.274]
  Mlg_1444: Nitrilase/cyanide hydratase and apolipoprotein N-acyltransferase [K12251; EC 3.5.1.53]
  Mlg_2134: conserved hypothetical protein [K24843]

## Modules complete in this genome
  Valine/isoleucine biosynthesis, pyruvate => valine / 2-oxobutanoate => isoleucine (M00019)
  Cysteine biosynthesis, serine => cysteine (M00021)
  Shikimate pathway, phosphoenolpyruvate + erythrose-4P => chorismate (M00022)
  Tryptophan biosynthesis, chorismate => tryptophan (M00023)
  Riboflavin biosynthesis, plants and bacteria, GTP => riboflavin/FMN/FAD (M00125)
  Histidine biosynthesis, PRPP => histidine (M00026)
  Glyoxylate cycle (M00012)
  Ubiquinone biosynthesis, prokaryotes, chorismate (+ polyprenyl-PP) => ubiquinol (M00117)
  Threonine biosynthesis, aspartate => homoserine => threonine (M00018)
  Heme biosynthesis, plants and bacteria, glutamate => heme (M00121)
  Leucine biosynthesis, 2-oxoisovalerate => 2-oxoisocaproate (M00432)
  Siroheme biosynthesis, glutamyl-tRNA => siroheme (M00846)
  dTDP-L-Rha biosynthesis, Glc-1P => dTDP-L-Rha (M00793)
  Ubiquinone biosynthesis, O2-independent, prokaryotes, chorismate (+ polyprenyl-PP) => ubiquinol (M00989)
  Ornithine-ammonia cycle (M00978)
